# Metabolic pathways - Aureispira anguillae (part 6 of 6)
KEGG pathway aup01100
Organism: Aureispira anguillae (Prokaryotes > Bacteria > Bacteroidota > Aureispira)
Genes are placed on KEGG's reference pathway by orthology. The organism may not use every step.
Only part of this genome's gene assignments is listed here.

[Further reactions]
  Indole-3-acetaldehyde <=> Indole-3-acetate. Indole-3-acetaldehyde + NAD+ + H2O <=> Indole-3-acetate + NADH + H+ (R02678, EC 1.2.1.3). Catalysed by aldehyde dehydrogenase (NAD+): AsAng_0007790, AsAng_0024260.
  (Indol-3-yl)acetamide <=> Indole-3-acetate. (Indol-3-yl)acetamide + H2O <=> Indole-3-acetate + Ammonia (R03096, EC 3.5.1.4). Catalysed by amidase: AsAng_0059790.
  L-Formylkynurenine <=> Formylanthranilate. L-Formylkynurenine + H2O <=> Formylanthranilate + L-Alanine (R03936, EC 3.7.1.3). Catalysed by kynureninase: AsAng_0009120.
  Anthranilate <=> L-Kynurenine. L-Kynurenine + H2O <=> Anthranilate + L-Alanine (R00987, EC 3.7.1.3). Catalysed by kynureninase: AsAng_0009120.
  3-Hydroxyanthranilate <=> Cinnavalininate. 2 3-Hydroxyanthranilate + 4 Oxygen <=> Cinnavalininate + 2 Superoxide + 2 Hydrogen peroxide + 2 H+ (R02670, EC 1.11.1.21, 1.11.1.6). Catalysed by catalase: AsAng_0003030; catalase-peroxidase: AsAng_0022890.
  Nicotinate D-ribonucleotide <=> Nicotinate. Nicotinate D-ribonucleotide + Diphosphate + ADP + Orthophosphate <=> Nicotinate + 5-Phospho-alpha-D-ribose 1-diphosphate + ATP + H2O + H+ (R01724, EC 6.3.4.21). Catalysed by nicotinate phosphoribosyltransferase: AsAng_0017860.
  Nicotinate D-ribonucleotide <=> Nicotinate D-ribonucleoside. Nicotinate D-ribonucleotide + H2O <=> Nicotinate D-ribonucleoside + Orthophosphate (R03346, EC 3.1.3.5). Catalysed by 5'-nucleotidase: AsAng_0063500; 5'/3'-nucleotidase: AsAng_0004250.
  Nicotinate D-ribonucleoside <=> Nicotinate. Nicotinate D-ribonucleoside + Orthophosphate <=> Nicotinate + alpha-D-Ribose 1-phosphate + H+ (R02295, EC 2.4.2.1). Catalysed by purine-nucleoside phosphorylase: AsAng_0047940; purine-nucleoside phosphorylase: AsAng_0039520.
  NAD+ <=> NADP+. ATP + NAD+ <=> ADP + NADP+ (R00104, EC 2.7.1.23). Catalysed by NAD+ kinase: AsAng_0046100.
  NAD+ <=> Nicotinamide. NAD+ + Histone N6-acetyl-L-lysine + H2O <=> Nicotinamide + Histone-L-lysine + O-Acetyl-ADP-ribose + H+ (R10633, EC 2.3.1.286). Catalysed by NAD-dependent protein deacetylase/lipoamidase: AsAng_0045330.
  NAD+ <=> Nicotinamide. NAD+ + Protein N6-acetyl-L-lysine + H2O <=> Nicotinamide + Protein lysine + O-Acetyl-ADP-ribose + H+ (R10634, EC 2.3.1.286). Catalysed by NAD-dependent protein deacetylase/lipoamidase: AsAng_0045330.
  dGDP <=> dGTP. dGTP + Pyruvate <=> dGDP + Phosphoenolpyruvate (R01858, EC 2.7.1.40). Catalysed by pyruvate kinase: AsAng_0054660.
  dGDP <=> dGMP. ATP + dGMP <=> ADP + dGDP (R02090, EC 2.7.4.8). Catalysed by guanylate kinase: AsAng_0033380.
  dCDP <=> dCMP. ATP + dCMP <=> ADP + dCDP (R01665, EC 2.7.4.25). Catalysed by CMP/dCMP kinase: AsAng_0024690.
  Links Enzyme N6-(lipoyl)lysine + 4-Methyl-2-oxopentanoate and [Dihydrolipoyllysine-residue (2-methylpropanoyl)transferase] S-(3-methylbutanoyl)dihydrolipoyllysine. 4-Methyl-2-oxopentanoate + Enzyme N6-(lipoyl)lysine <=> [Dihydrolipoyllysine-residue (2-methylpropanoyl)transferase] S-(3-methylbutanoyl)dihydrolipoyllysine + CO2 (R01702, EC 1.2.4.4). Catalysed by 2-oxoisovalerate dehydrogenase E1 component: AsAng_0051240.
  1,4-beta-D-Mannan <=> D-Mannose. 1,4-beta-D-Mannan + (n-1) H2O <=> n D-Mannose (R01332, EC 3.2.1.78). Catalysed by mannan endo-1,4-beta-mannosidase: AsAng_0044260.
  L-Alanine <=> Pyruvate. L-Alanine + NAD+ + H2O <=> Pyruvate + Ammonia + NADH + H+ (R00396, EC 1.4.1.1). Catalysed by alanine dehydrogenase: AsAng_0033400.
  L-Alanine <=> D-Alanine (R00401, EC 5.1.1.1). Catalysed by Alr-MurF fusion protein: AsAng_0031960.
  4-Guanidinobutanamide <=> 4-Guanidinobutanoate. 4-Guanidinobutanamide + H2O <=> 4-Guanidinobutanoate + Ammonia (R03180, EC 3.5.1.4). Catalysed by amidase: AsAng_0059790.
  Indole <=> L-Tryptophan. L-Serine + Indole <=> L-Tryptophan + H2O (R00674, EC 4.2.1.20). Catalysed by tryptophan synthase alpha chain: AsAng_0052700; tryptophan synthase beta chain: AsAng_0052690.
  Pyridoxal phosphate <=> Pyridoxamine phosphate. Pyridoxamine phosphate + H2O + Oxygen <=> Pyridoxal phosphate + Ammonia + Hydrogen peroxide (R00277, EC 1.4.3.5). Catalysed by pyridoxamine 5'-phosphate oxidase: AsAng_0042080.
  Thymidine <=> dTMP. dTMP + H2O <=> Thymidine + Orthophosphate (R01569, EC 3.1.3.5). Catalysed by 5'-nucleotidase: AsAng_0063500; 5'/3'-nucleotidase: AsAng_0004250.
  7,8-Diaminononanoate <=> 8-Amino-7-(carboxyamino)nonanoate. 7,8-Diaminononanoate + CO2 <=> 8-Amino-7-(carboxyamino)nonanoate (R12933, EC 6.3.3.3). Catalysed by dethiobiotin synthetase: AsAng_0041210.
  3-Hydroxypimeloyl-CoA <=> 3-Oxopimeloyl-CoA. 3-Hydroxypimeloyl-CoA + NAD+ <=> 3-Oxopimeloyl-CoA + NADH + H+ (R05305, EC 1.1.1.35). Catalysed by 3-hydroxyacyl-CoA dehydrogenase / enoyl-CoA hydratase / 3-hydroxybutyryl-CoA epimerase: AsAng_0025250; 3-hydroxyacyl-CoA dehydrogenase: AsAng_0007000.
  3-Oxopimeloyl-CoA <=> Glutaryl-CoA. 3-Oxopimeloyl-CoA + CoA <=> Glutaryl-CoA + Acetyl-CoA (R05586, EC 2.3.1.16). Catalysed by acetyl-CoA acyltransferase: AsAng_0007020.
  Allantoate <=> (S)-Ureidoglycine. Allantoate + H2O <=> (S)-Ureidoglycine + Ammonia + CO2 (R02423, EC 3.5.3.9). Catalysed by allantoate deiminase: AsAng_0004110.
  HCO3- <=> CO2. HCO3- + H+ <=> CO2 + H2O (R10092, EC 4.2.1.1). Catalysed by carbonic anhydrase: AsAng_0035530.
  Tetrahydrobiopterin <=> 4a-Hydroxytetrahydrobiopterin. L-Phenylalanine + Tetrahydrobiopterin + Oxygen <=> L-Tyrosine + 4a-Hydroxytetrahydrobiopterin (R07211, EC 1.14.16.1). Catalysed by phenylalanine-4-hydroxylase: AsAng_0046470.
  4a-Hydroxytetrahydrobiopterin <=> Dihydrobiopterin. 4a-Hydroxytetrahydrobiopterin <=> Dihydrobiopterin + H2O (R04734, EC 4.2.1.96). Catalysed by 4a-hydroxytetrahydrobiopterin dehydratase: AsAng_0046390.
  Tetrahydrobiopterin <=> 7,8-Dihydrobiopterin. Tetrahydrobiopterin + NADP+ <=> 7,8-Dihydrobiopterin + NADPH + H+ (R11765, EC 1.5.1.3). Catalysed by dihydrofolate reductase: AsAng_0044310.
  Naringenin <=> Naringenin 7-O-beta-D-glucoside. Naringenin 7-O-beta-D-glucoside + H2O <=> Naringenin + beta-D-Glucose (R13081, EC 3.2.1.21). Catalysed by beta-glucosidase: AsAng_0044040.
  L-2,4-Diaminobutanoate <=> 1,3-Diaminopropane. L-2,4-Diaminobutanoate <=> 1,3-Diaminopropane + CO2 (R07650, EC 4.1.1.86). Catalysed by L-2,4-diaminobutyrate decarboxylase: AsAng_0019360.
  (S)-4-Hydroxymandelonitrile <=> Dhurrin. Dhurrin + H2O <=> (S)-4-Hydroxymandelonitrile + beta-D-Glucose (R10035, EC 3.2.1.21). Catalysed by beta-glucosidase: AsAng_0044040.
  3-Dehydrosphinganine <=> Oxidized ceramide. 3-Dehydrosphinganine + Acyl-CoA <=> Oxidized ceramide + CoA (R13552, EC 2.3.1.-). Catalysed by bacterial ceramide synthase: AsAng_0063860.
  Sphinganine 1-phosphate <=> Ethanolamine phosphate. Sphinganine 1-phosphate <=> Ethanolamine phosphate + Hexadecanal (R02464, EC 4.1.2.27). Catalysed by sphinganine-1-phosphate aldolase: AsAng_0017340.
  Reduced FMN <=> Dimethylbenzimidazole. Reduced FMN + Oxygen <=> Dimethylbenzimidazole + D-Erythrose 4-phosphate + H2O (R09083, EC 1.13.11.79). Catalysed by 5,6-dimethylbenzimidazole synthase: AsAng_0019140.
  Reduced FMN <=> Prenylated FMNH2. Dimethylallyl phosphate + Reduced FMN <=> Prenylated FMNH2 + Orthophosphate (R11225, EC 2.5.1.129). Catalysed by flavin prenyltransferase: AsAng_0035720.
  5-Oxoproline <=> L-Glutamate. ATP + 5-Oxoproline + 2 H2O <=> ADP + Orthophosphate + L-Glutamate (R00251, EC 3.5.2.9). Catalysed by 5-oxoprolinase (ATP-hydrolysing) subunit A: AsAng_0000950; 5-oxoprolinase (ATP-hydrolysing) subunit B: AsAng_0000940.
  Propanoate <=> Propanoyl-CoA. ATP + Propanoate + CoA <=> AMP + Diphosphate + Propanoyl-CoA (R00925, EC 6.2.1.1). Catalysed by acetyl-CoA synthetase: AsAng_0058170.
  Propanoate <=> Propanoyl phosphate. ATP + Propanoate <=> ADP + Propanoyl phosphate (R01353, EC 2.7.2.1). Catalysed by acetate kinase: AsAng_0007820.
  D-Tagatose 6-phosphate <=> D-Tagatose 1,6-bisphosphate. D-Tagatose 6-phosphate + ATP <=> D-Tagatose 1,6-bisphosphate + ADP (R03236, EC 2.7.1.11). Catalysed by 6-phosphofructokinase 1: AsAng_0042990.
  D-Tagatose 6-phosphate <=> D-Tagatose 1,6-bisphosphate. CTP + D-Tagatose 6-phosphate <=> CDP + D-Tagatose 1,6-bisphosphate (R03237, EC 2.7.1.11). Catalysed by 6-phosphofructokinase 1: AsAng_0042990.
  D-Tagatose 6-phosphate <=> D-Tagatose 1,6-bisphosphate. UTP + D-Tagatose 6-phosphate <=> UDP + D-Tagatose 1,6-bisphosphate (R03238, EC 2.7.1.11). Catalysed by 6-phosphofructokinase 1: AsAng_0042990.
  D-Tagatose 6-phosphate <=> D-Tagatose 1,6-bisphosphate. ITP + D-Tagatose 6-phosphate <=> IDP + D-Tagatose 1,6-bisphosphate (R03239, EC 2.7.1.11). Catalysed by 6-phosphofructokinase 1: AsAng_0042990.
  myo-Inositol 4-phosphate <=> myo-Inositol. myo-Inositol 4-phosphate + H2O <=> myo-Inositol + Orthophosphate (R01186, EC 3.1.3.25). Catalysed by myo-inositol-1(or 4)-monophosphatase: AsAng_0059440.
  4-Aminobutyraldehyde <=> 4-Aminobutanoate. 4-Aminobutyraldehyde + NADP+ + H2O <=> 4-Aminobutanoate + NADPH + H+ (R01986, EC 1.2.1.3). Catalysed by aldehyde dehydrogenase (NAD+): AsAng_0007790, AsAng_0024260.
  4-Aminobutyraldehyde <=> 4-Aminobutanoate. 4-Aminobutyraldehyde + NAD+ + H2O <=> 4-Aminobutanoate + NADH + H+ (R02549, EC 1.2.1.3). Catalysed by aldehyde dehydrogenase (NAD+): AsAng_0007790, AsAng_0024260.
  Creatinine <=> N-Methylhydantoin. Creatinine + H2O <=> N-Methylhydantoin + Ammonia (R02922, EC 3.5.4.21). Catalysed by cytosine/creatinine deaminase: AsAng_0011300.
  L-Glutamate 5-semialdehyde <=> L-Glutamate. L-Glutamate 5-semialdehyde + NAD+ + H2O <=> L-Glutamate + NADH + H+ (R00245, EC 1.2.1.88). Catalysed by 1-pyrroline-5-carboxylate dehydrogenase: AsAng_0004030.
  3'-Phosphoadenylyl sulfate <=> Adenylyl sulfate. 3'-Phosphoadenylyl sulfate + H2O <=> Adenylyl sulfate + Orthophosphate (R00508, EC 3.1.3.7). Catalysed by 3'(2'), 5'-bisphosphate nucleotidase: AsAng_0043030.
  sn-Glycerol 3-phosphate <=> Glycerol. ATP + Glycerol <=> ADP + sn-Glycerol 3-phosphate (R00847, EC 2.7.1.30). Catalysed by glycerol kinase: AsAng_0035660.
  sn-Glycerol 3-phosphate <=> Glycerone phosphate. sn-Glycerol 3-phosphate + FAD <=> Glycerone phosphate + FADH2 (R00848, EC 1.1.5.3). Catalysed by glycerol-3-phosphate dehydrogenase: AsAng_0030170.
  D-Glucose 6-phosphate <=> D-Glucose. ATP + D-Glucose <=> ADP + D-Glucose 6-phosphate (R00299, EC 2.7.1.2). Catalysed by glucokinase: AsAng_0024140.
  D-Glucose 6-phosphate <=> D-Fructose 6-phosphate (R00771, EC 5.3.1.9). Catalysed by glucose/mannose-6-phosphate isomerase: AsAng_0007560.
  Glutathione <=> Cys-Gly. Glutathione + H2O <=> Cys-Gly + L-Glutamate (R00494, EC 3.4.19.13). Catalysed by gamma-glutamyltranspeptidase / glutathione hydrolase: AsAng_0021260, AsAng_0050640.
  Cys-Gly <=> Glycine + L-Cysteine. Cys-Gly + H2O <=> L-Cysteine + Glycine (R00899, EC 3.4.11.1). Catalysed by leucyl aminopeptidase: AsAng_0062120.
  Glutathione <=> (5-L-Glutamyl)-L-amino acid. Glutathione + L-Amino acid <=> Cys-Gly + (5-L-Glutamyl)-L-amino acid (R01262, EC 2.3.2.2). Catalysed by gamma-glutamyltranspeptidase / glutathione hydrolase: AsAng_0021260, AsAng_0050640.
  R-S-Glutathione <=> R-S-Cysteinylglycine. R-S-Glutathione + H2O <=> R-S-Cysteinylglycine + L-Glutamate (R03916, EC 2.3.2.2). Catalysed by gamma-glutamyltranspeptidase / glutathione hydrolase: AsAng_0021260, AsAng_0050640.
  R-S-Cysteinylglycine <=> S-Substituted L-cysteine. R-S-Cysteinylglycine + H2O <=> S-Substituted L-cysteine + Glycine (R04951, EC 3.4.11.1). Catalysed by leucyl aminopeptidase: AsAng_0062120.
  Glutathione disulfide <=> Glutathione. Hydrogen peroxide + 2 Glutathione <=> Glutathione disulfide + 2 H2O (R00274, EC 1.11.1.9). Catalysed by glutathione peroxidase: AsAng_0036640, AsAng_0036650, AsAng_0036740, AsAng_0048530.
  L-Asparagine <=> L-Aspartate. ATP + L-Aspartate + Ammonia <=> AMP + Diphosphate + L-Asparagine (R00483, EC 6.3.1.1). Catalysed by aspartate--ammonia ligase: AsAng_0003720.
  L-Asparagine <=> L-Aspartate. L-Asparagine + H2O <=> L-Aspartate + Ammonia (R00485, EC 3.5.1.1). Catalysed by L-asparaginase: AsAng_0013380.
  L-Asparagine <=> L-Aspartate. ATP + L-Aspartate + L-Glutamine + H2O <=> AMP + Diphosphate + L-Asparagine + L-Glutamate (R00578, EC 6.3.5.4). Catalysed by asparagine synthase (glutamine-hydrolysing): AsAng_0057610.
  ITP <=> IMP. ITP + H2O <=> IMP + Diphosphate (R00720, EC 3.6.1.66). Catalysed by XTP/dITP diphosphohydrolase: AsAng_0024430.
  ITP <=> IDP. ATP + IDP <=> ADP + ITP (R00722, EC 2.7.4.6). Catalysed by nucleoside-diphosphate kinase: AsAng_0008800.
  Dolichyl phosphate D-mannose <=> GDP-mannose + Dolichyl phosphate. GDP-mannose + Dolichyl phosphate <=> GDP + Dolichyl phosphate D-mannose (R01009, EC 2.4.1.83). Catalysed by dolichol-phosphate mannosyltransferase: AsAng_0028600.
  Histamine <=> L-Histidine. L-Histidine <=> Histamine + CO2 (R01167, EC 4.1.1.22). Catalysed by histidine decarboxylase: AsAng_0041270.
  2-Oxosuccinamate <=> Oxaloacetate. 2-Oxosuccinamate + H2O <=> Oxaloacetate + Ammonia (R00348, EC 3.5.1.3). Catalysed by omega-amidase: AsAng_0017640.
  Acyl-[acyl-carrier protein] <=> trans-2,3-Dehydroacyl-[acyl-carrier protein]. Acyl-[acyl-carrier protein] + NADP+ <=> trans-2,3-Dehydroacyl-[acyl-carrier protein] + NADPH + H+ (R01404, EC 1.3.1.10). Catalysed by enoyl-[acyl-carrier protein] reductase I: AsAng_0040540.
  5-Methylcytosine <=> Thymine. 5-Methylcytosine + H2O <=> Thymine + Ammonia (R01411, EC 3.5.4.1). Catalysed by cytosine/creatinine deaminase: AsAng_0011300.
  Cob(I)alamin <=> Cobamide coenzyme. ATP + Cob(I)alamin <=> Triphosphate + Cobamide coenzyme (R01492, EC 2.5.1.17). Catalysed by cob(I)alamin adenosyltransferase: AsAng_0017110, AsAng_0019050.
  Deoxycytidine <=> dCMP. dCMP + H2O <=> Deoxycytidine + Orthophosphate (R01664, EC 3.1.3.5). Catalysed by 5'-nucleotidase: AsAng_0063500; 5'/3'-nucleotidase: AsAng_0004250.
  Deoxycytidine <=> dCMP. ATP + Deoxycytidine <=> ADP + dCMP (R01666, EC 2.7.1.74). Catalysed by deoxyadenosine/deoxycytidine kinase: AsAng_0009090.
  Pyridoxal <=> Pyridoxamine. Pyridoxamine + H2O + Oxygen <=> Pyridoxal + Ammonia + Hydrogen peroxide (R01710, EC 1.4.3.5). Catalysed by pyridoxamine 5'-phosphate oxidase: AsAng_0042080.
  Pyridoxal <=> Pyridoxine. Pyridoxine + Oxygen <=> Pyridoxal + Hydrogen peroxide (R01711, EC 1.4.3.5). Catalysed by pyridoxamine 5'-phosphate oxidase: AsAng_0042080.
  (R)-S-Lactoylglutathione <=> (R)-Lactate. (R)-S-Lactoylglutathione + H2O <=> Glutathione + (R)-Lactate (R01736, EC 3.1.2.6). Catalysed by hydroxyacylglutathione hydrolase: AsAng_0017610, AsAng_0059740, AsAng_0063410.
  O-Acetyl-L-homoserine <=> L-Homoserine. Acetyl-CoA + L-Homoserine <=> CoA + O-Acetyl-L-homoserine (R01776, EC 2.3.1.31). Catalysed by homoserine O-acetyltransferase/O-succinyltransferase: AsAng_0040600.
  Imidazole-4-acetaldehyde <=> Imidazole-4-acetate. Imidazole-4-acetaldehyde + NAD+ + H2O <=> Imidazole-4-acetate + NADH + H+ (R04065, EC 1.2.1.3). Catalysed by aldehyde dehydrogenase (NAD+): AsAng_0007790, AsAng_0024260.
  Nicotinamide-beta-riboside <=> Nicotinamide. Nicotinamide-beta-riboside + Orthophosphate <=> Nicotinamide + alpha-D-Ribose 1-phosphate (R02294, EC 2.4.2.1). Catalysed by purine-nucleoside phosphorylase: AsAng_0047940; purine-nucleoside phosphorylase: AsAng_0039520.
  Nicotinamide-beta-riboside <=> Nicotinamide D-ribonucleotide. Nicotinamide D-ribonucleotide + H2O <=> Nicotinamide-beta-riboside + Orthophosphate (R02323, EC 3.1.3.5). Catalysed by 5'-nucleotidase: AsAng_0063500; 5'/3'-nucleotidase: AsAng_0004250.
  Nicotinamide D-ribonucleotide <=> NAD+. ATP + Nicotinamide D-ribonucleotide <=> Diphosphate + NAD+ (R00137, EC 2.7.7.18). Catalysed by nicotinate-nucleotide adenylyltransferase: AsAng_0000600.
  Nicotinamide D-ribonucleotide <=> Nicotinamide. Nicotinamide D-ribonucleotide + Diphosphate <=> Nicotinamide + 5-Phospho-alpha-D-ribose 1-diphosphate (R01271, EC 2.4.2.12). Catalysed by nicotinamide phosphoribosyltransferase: AsAng_0053660.
  Deoxycytidine <=> Deoxyuridine. Deoxycytidine + H2O <=> Deoxyuridine + Ammonia (R02485, EC 3.5.4.5). Catalysed by cytidine deaminase: AsAng_0004380.
  Deoxyuridine <=> dUMP. dUMP + H2O <=> Deoxyuridine + Orthophosphate (R02102, EC 3.1.3.5). Catalysed by 5'-nucleotidase: AsAng_0063500; 5'/3'-nucleotidase: AsAng_0004250.
  Deoxyuridine <=> Uracil. Deoxyuridine + Orthophosphate <=> Uracil + 2-Deoxy-D-ribose 1-phosphate (R02484, EC 2.4.2.3, 2.4.2.1). Catalysed by uridine phosphorylase: AsAng_0007900; purine-nucleoside phosphorylase: AsAng_0047940; purine-nucleoside phosphorylase: AsAng_0039520.
  beta-D-Fructose 6-phosphate <=> alpha-D-Glucose 6-phosphate. alpha-D-Glucose 6-phosphate <=> beta-D-Fructose 6-phosphate (R02740, EC 5.3.1.9). Catalysed by glucose/mannose-6-phosphate isomerase: AsAng_0007560.
  2-Deoxy-D-ribose 5-phosphate <=> D-Glyceraldehyde 3-phosphate. 2-Deoxy-D-ribose 5-phosphate <=> D-Glyceraldehyde 3-phosphate + Acetaldehyde (R01066, EC 4.1.2.4). Catalysed by deoxyribose-phosphate aldolase: AsAng_0007780, AsAng_0049480.
  3-Oxoacyl-[acyl-carrier protein] <=> (3R)-3-Hydroxyacyl-[acyl-carrier protein]. (3R)-3-Hydroxyacyl-[acyl-carrier protein] + NADP+ <=> 3-Oxoacyl-[acyl-carrier protein] + NADPH + H+ (R02767, EC 1.1.1.100). Catalysed by 3-oxoacyl-[acyl-carrier protein] reductase: AsAng_0023020, AsAng_0057540, AsAng_0064130.
  (3R)-3-Hydroxyacyl-[acyl-carrier protein] <=> trans-2,3-Dehydroacyl-[acyl-carrier protein]. (3R)-3-Hydroxyacyl-[acyl-carrier protein] <=> trans-2,3-Dehydroacyl-[acyl-carrier protein] + H2O (R10208, EC 4.2.1.59). Catalysed by UDP-3-O-[3-hydroxymyristoyl] N-acetylglucosamine deacetylase / 3-hydroxyacyl-[acyl-carrier-protein] dehydratase: AsAng_0032300.
  UDP-N-acetylmuramoyl-L-alanine <=> UDP-N-acetylmuramoyl-L-alanyl-D-glutamate. ATP + UDP-N-acetylmuramoyl-L-alanine + D-Glutamate <=> ADP + Orthophosphate + UDP-N-acetylmuramoyl-L-alanyl-D-glutamate (R02783, EC 6.3.2.9). Catalysed by UDP-N-acetylmuramoylalanine--D-glutamate ligase: AsAng_0035790.
  UDP-N-acetylmuramoyl-L-alanyl-gamma-D-glutamyl-L-lysine <=> UDPMurNAc(oyl-L-Ala-D-gamma-Glu-L-Lys-D-Ala-D-Ala). ATP + UDP-N-acetylmuramoyl-L-alanyl-gamma-D-glutamyl-L-lysine + D-Alanyl-D-alanine <=> ADP + Orthophosphate + UDPMurNAc(oyl-L-Ala-D-gamma-Glu-L-Lys-D-Ala-D-Ala) (R04573, EC 6.3.2.10). Catalysed by Alr-MurF fusion protein: AsAng_0031960.
  UDPMurNAc(oyl-L-Ala-D-gamma-Glu-L-Lys-D-Ala-D-Ala) <=> MurAc(oyl-L-Ala-D-gamma-Glu-L-Lys-D-Ala-D-Ala)-diphospho-undecaprenol. UDPMurNAc(oyl-L-Ala-D-gamma-Glu-L-Lys-D-Ala-D-Ala) + di-trans,poly-cis-Undecaprenyl phosphate <=> UMP + MurAc(oyl-L-Ala-D-gamma-Glu-L-Lys-D-Ala-D-Ala)-diphospho-undecaprenol (R05629, EC 2.7.8.13). Catalysed by phospho-N-acetylmuramoyl-pentapeptide-transferase: AsAng_0035800.
  MurAc(oyl-L-Ala-D-gamma-Glu-L-Lys-D-Ala-D-Ala)-diphospho-undecaprenol <=> Undecaprenyl-diphospho-N-acetylmuramoyl-(N-acetylglucosamine)-L-alanyl-gamma-D-glutamyl-L-lysyl-D-alanyl-D-alanine. MurAc(oyl-L-Ala-D-gamma-Glu-L-Lys-D-Ala-D-Ala)-diphospho-undecaprenol + UDP-N-acetyl-alpha-D-glucosamine <=> Undecaprenyl-diphospho-N-acetylmuramoyl-(N-acetylglucosamine)-L-alanyl-gamma-D-glutamyl-L-lysyl-D-alanyl-D-alanine + UDP (R05662, EC 2.4.1.227). Catalysed by UDP-N-acetylglucosamine--N-acetylmuramyl-(pentapeptide) pyrophosphoryl-undecaprenol N-acetylglucosamine transferase: AsAng_0063980.
  XTP <=> Xanthosine 5'-phosphate. XTP + H2O <=> Xanthosine 5'-phosphate + Diphosphate (R02720, EC 3.6.1.66). Catalysed by XTP/dITP diphosphohydrolase: AsAng_0024430.
  UDP-N-acetylmuramoyl-L-alanine <=> UDP-N-acetylmuramate. ATP + UDP-N-acetylmuramate + L-Alanine <=> ADP + Orthophosphate + UDP-N-acetylmuramoyl-L-alanine (R03193, EC 6.3.2.8). Catalysed by UDP-N-acetylmuramate--alanine ligase: AsAng_0035770.
  4-Trimethylammoniobutanal <=> 4-Trimethylammoniobutanoate. 4-Trimethylammoniobutanal + NAD+ + H2O <=> 4-Trimethylammoniobutanoate + NADH + H+ (R03283, EC 1.2.1.3). Catalysed by aldehyde dehydrogenase (NAD+): AsAng_0007790, AsAng_0024260.
  3'-AMP <=> Adenosine. 3'-AMP + H2O <=> Adenosine + Orthophosphate (R01562, EC 3.1.3.6). Catalysed by 5'/3'-nucleotidase: AsAng_0004250.
  3'-UMP <=> Uridine. 3'-UMP + H2O <=> Uridine + Orthophosphate (R01877, EC 3.1.3.6). Catalysed by 5'/3'-nucleotidase: AsAng_0004250.
  Carbamate <=> Carbamoyl phosphate. ATP + Carbamate <=> ADP + Carbamoyl phosphate (R01395, EC 6.3.5.5). Catalysed by carbamoyl-phosphate synthase large subunit: AsAng_0046850; carbamoyl-phosphate synthase small subunit: AsAng_0046840.
  D-Allose 6-phosphate <=> D-Allulose 6-phosphate (R09030, EC 5.3.1.6). Catalysed by ribose 5-phosphate isomerase B: AsAng_0058870.
  Glutaminyl-tRNA <=> L-Glutamine. ATP + L-Glutamine + tRNA(Gln) <=> AMP + Diphosphate + Glutaminyl-tRNA (R03652, EC 6.1.1.18). Catalysed by glutaminyl-tRNA synthetase: AsAng_0040830.
  3'-CMP <=> Cytidine. 3'-CMP + H2O <=> Cytidine + Orthophosphate (R02370, EC 3.1.3.6). Catalysed by 5'/3'-nucleotidase: AsAng_0004250.
  3-Hydroxyisovaleryl-CoA <=> 3-Methylcrotonyl-CoA. 3-Hydroxyisovaleryl-CoA <=> 3-Methylcrotonyl-CoA + H2O (R04137, EC 4.2.1.17). Catalysed by 3-hydroxyacyl-CoA dehydrogenase / enoyl-CoA hydratase / 3-hydroxybutyryl-CoA epimerase: AsAng_0025250.
  (2S,3S)-3-Hydroxy-2-methylbutanoyl-CoA <=> 2-Methylacetoacetyl-CoA. (2S,3S)-3-Hydroxy-2-methylbutanoyl-CoA + NAD+ <=> 2-Methylacetoacetyl-CoA + NADH + H+ (R04203, EC 1.1.1.35). Catalysed by 3-hydroxyacyl-CoA dehydrogenase / enoyl-CoA hydratase / 3-hydroxybutyryl-CoA epimerase: AsAng_0025250.
  (2S,3S)-3-Hydroxy-2-methylbutanoyl-CoA <=> 2-Methylbut-2-enoyl-CoA. (2S,3S)-3-Hydroxy-2-methylbutanoyl-CoA <=> 2-Methylbut-2-enoyl-CoA + H2O (R04204, EC 4.2.1.17). Catalysed by 3-hydroxyacyl-CoA dehydrogenase / enoyl-CoA hydratase / 3-hydroxybutyryl-CoA epimerase: AsAng_0025250.
  5-Hydroxyindoleacetaldehyde <=> 5-Hydroxyindoleacetate. 5-Hydroxyindoleacetaldehyde + NAD+ + H2O <=> 5-Hydroxyindoleacetate + H+ + NADH (R04903, EC 1.2.1.3). Catalysed by aldehyde dehydrogenase (NAD+): AsAng_0007790, AsAng_0024260.
  L-Selenocystathionine <=> Selenohomocysteine. L-Selenocystathionine + H2O <=> Selenohomocysteine + Ammonia + Pyruvate (R04941, EC 4.4.1.13). Catalysed by cysteine-S-conjugate beta-lyase: AsAng_0057190.
  Selenohomocysteine <=> L-Selenomethionine. Selenohomocysteine + 5-Methyltetrahydropteroyltri-L-glutamate <=> L-Selenomethionine + Tetrahydropteroyltri-L-glutamate (R09365, EC 2.1.1.13). Catalysed by 5-methyltetrahydrofolate--homocysteine methyltransferase: AsAng_0047240.
  L-Selenomethionine <=> Selenomethionyl-tRNA(Met). ATP + L-Selenomethionine + tRNA(Met) <=> AMP + Diphosphate + Selenomethionyl-tRNA(Met) (R04773, EC 6.1.1.10). Catalysed by methionyl-tRNA synthetase: AsAng_0024000.
  Guanosine 3'-phosphate <=> Guanosine. Guanosine 3'-phosphate + H2O <=> Guanosine + Orthophosphate (R02148, EC 3.1.3.6). Catalysed by 5'/3'-nucleotidase: AsAng_0004250.
  trans-3-Chloroacrylic acid <=> trans-3-Chloroallyl aldehyde. trans-3-Chloroallyl aldehyde + H2O <=> trans-3-Chloroacrylic acid + 2 H+ (R05237, EC 1.2.1.3). Catalysed by aldehyde dehydrogenase (NAD+): AsAng_0007790, AsAng_0024260.
  trans-3-Chloro-2-propene-1-ol <=> trans-1,3-Dichloropropene. trans-1,3-Dichloropropene + H2O <=> trans-3-Chloro-2-propene-1-ol + Hydrochloric acid (R05367, EC 3.8.1.5). Catalysed by haloalkane dehalogenase: AsAng_0009730.
  cis-3-Chloroacrylic acid <=> cis-3-Chloroallyl aldehyde. cis-3-Chloroallyl aldehyde + H2O <=> cis-3-Chloroacrylic acid + 2 H+ (R05238, EC 1.2.1.3). Catalysed by aldehyde dehydrogenase (NAD+): AsAng_0007790, AsAng_0024260.
  cis-3-Chloro-2-propene-1-ol <=> cis-1,3-Dichloropropene. cis-1,3-Dichloropropene + H2O <=> cis-3-Chloro-2-propene-1-ol + Hydrochloric acid (R05368, EC 3.8.1.5). Catalysed by haloalkane dehalogenase: AsAng_0009730.
  Chloroacetic acid <=> Chloroacetaldehyde. Chloroacetaldehyde + NAD+ + H2O <=> Chloroacetic acid + NADH + H+ (R05286, EC 1.2.1.3). Catalysed by aldehyde dehydrogenase (NAD+): AsAng_0007790, AsAng_0024260.
  2-Chloroethanol <=> 1,2-Dichloroethane. 1,2-Dichloroethane + H2O <=> 2-Chloroethanol + Hydrochloric acid (R05284, EC 3.8.1.5). Catalysed by haloalkane dehalogenase: AsAng_0009730.
  L-Allothreonine <=> Glycine. L-Allothreonine <=> Glycine + Acetaldehyde (R06171, EC 4.1.2.48). Catalysed by threonine aldolase: AsAng_0018140.
  Linamarin <=> Acetone cyanohydrin. Linamarin + H2O <=> Acetone cyanohydrin + beta-D-Glucose (R10040, EC 3.2.1.21). Catalysed by beta-glucosidase: AsAng_0044040.
  (S)-2-Aminobutanoate <=> 2-Oxobutanoate. (S)-2-Aminobutanoate + 2-Oxoglutarate <=> 2-Oxobutanoate + L-Glutamate (R10991, EC 2.6.1.42). Catalysed by branched-chain amino acid aminotransferase: AsAng_0013410.
  Daidzin <=> Daidzein. Daidzin + H2O <=> Daidzein + beta-D-Glucose (R13051, EC 3.2.1.21). Catalysed by beta-glucosidase: AsAng_0044040.
  Acyl-[acyl-carrier protein] + Malonyl-[acyl-carrier protein] <=> 3-Oxoacyl-[acyl-carrier protein] + CO2 + Acyl-carrier protein (R02768, EC 2.3.1.179, 2.3.1.41). Catalysed by 3-oxoacyl-[acyl-carrier-protein] synthase I: AsAng_0047390, AsAng_0064140, AsAng_0064190, AsAng_0064220; 3-oxoacyl-[acyl-carrier-protein] synthase II: AsAng_0052370.
  1,3,4,6-Tetrachloro-1,4-cyclohexadiene + H2O <=> 2,4,5-Trichloro-2,5-cyclohexadiene-1-ol + Hydrochloric acid (R05369, EC 3.8.1.5). Catalysed by haloalkane dehalogenase: AsAng_0009730.
  2,4,5-Trichloro-2,5-cyclohexadiene-1-ol + H2O <=> 2,5-Dichloro-2,5-cyclohexadiene-1,4-diol + Hydrochloric acid (R05370, EC 3.8.1.5). Catalysed by haloalkane dehalogenase: AsAng_0009730.

[Other genes on the map]
  AsAng_0000070: c-type cytochrome [K00406]
  AsAng_0060590: ATP synthase F0 subunit C [K02110]
  AsAng_0060620: F0F1 ATP synthase subunit alpha [K02111; EC 7.1.2.2, 7.2.2.1]
  AsAng_0046080: F0F1 ATP synthase subunit beta [K02112; EC 7.1.2.2, 7.2.2.1]
  AsAng_0060630: ATP synthase F1 subunit gamma [K02115]
  AsAng_0059210: cbb3-type cytochrome c oxidase subunit I [K02274; EC 7.1.1.9]
  AsAng_0059240: cytochrome c oxidase subunit 3 [K02276; EC 7.1.1.9]
  AsAng_0056980: NAD(P)/FAD-dependent oxidoreductase [K03885; EC 1.6.5.9]
  AsAng_0006750: penicillin-binding protein 1C [K05367; EC 2.4.99.28]
  AsAng_0044480: penicillin-binding protein 1C [K05367; EC 2.4.99.28]
  AsAng_0055920: penicillin-binding protein 2 [K05515; EC 3.4.16.4]
  AsAng_0000090: cytochrome-c oxidase, cbb3-type subunit I [K15862; EC 7.1.1.9]

[Modules complete in this genome]
  Valine/isoleucine biosynthesis, pyruvate => valine / 2-oxobutanoate => isoleucine (M00019)
  Tryptophan biosynthesis, chorismate => tryptophan (M00023)
  Histidine biosynthesis, PRPP => histidine (M00026)
  Methionine degradation (M00035)
  Pyrimidine degradation, uracil => beta-alanine, thymine => 3-aminoisobutanoate (M00046)
  Adenine ribonucleotide biosynthesis, IMP => ADP,ATP (M00049)
  Guanine ribonucleotide biosynthesis, IMP => GDP,GTP (M00050)
  Pyrimidine ribonucleotide biosynthesis, UMP => UDP/UTP,CDP/CTP (M00052)
  Deoxyribonucleotide biosynthesis, ADP/GDP/CDP/UDP => dATP/dGTP/dCTP/dUTP (M00053)
  beta-Oxidation, acyl-CoA synthesis (M00086)
  CMP-KDO biosynthesis, ribulose-5P => CMP-KDO (M00063)
  ADP-LDmanHep biosynthesis, sedoheptulose-7P => ADP-LDmanHep (M00064)
  C1-unit interconversion, prokaryotes (M00140)
  Histidine degradation, histidine => N-formiminoglutamate => glutamate (M00045)
  Citrate cycle, first carbon oxidation, oxaloacetate => 2-oxoglutarate (M00010)
  Glycolysis, core module involving three-carbon compounds (M00002)
  Gluconeogenesis, oxaloacetate => fructose-6P (M00003)
  PRPP biosynthesis, ribose-5P => PRPP (M00005)
  Glycolysis (Embden-Meyerhof pathway), glucose => pyruvate (M00001)
  NAD biosynthesis, aspartate => quinolinate => NAD (M00115)
  Pentose phosphate pathway, non-oxidative phase, fructose-6P => ribose-5P (M00007)
  Threonine biosynthesis, aspartate => homoserine => threonine (M00018)
  Cobalamin biosynthesis, cobyrinate a,c-diamide => cobalamin (M00122)
  Biotin biosynthesis, pimeloyl-ACP/CoA => biotin (M00123)
  Propanoyl-CoA metabolism, propanoyl-CoA => succinyl-CoA (M00741)
  Glycine cleavage system (M00621)
  Isoleucine biosynthesis, threonine => 2-oxobutanoate => isoleucine (M00570)
  Leucine biosynthesis, 2-oxoisovalerate => 2-oxoisocaproate (M00432)
  Fatty acid biosynthesis, elongation (M00083)
  Pyruvate oxidation, pyruvate => acetyl-CoA (M00307)
  beta-Oxidation (M00087)
  dTDP-L-Rha biosynthesis, Glc-1P => dTDP-L-Rha (M00793)
  Lipoic acid biosynthesis, plants and bacteria, octanoyl-ACP => dihydrolipoyl-E2/H (M00881)
  Proline degradation, proline => glutamate (M00970)
  Proline metabolism (M00972)
  GDP-L-Fuc biosynthesis, GDP-Man => GDP-L-Fuc (M01016)
  UDP-GalNAcA biosynthesis, UDP-GlcNAc => UDP-GalNAcA (M01036)
  GDP-Man biosynthesis, Fru-6P => GDP-Man (M01000)
